One subsystem of v4.1.2 (Halion1/dFBA-Y.lipo), a genome-scale metabolic model of Yarrowia lipolytica: 16 reactions and 35 genes.

reaction | equation | compartment | EC | gene rule | PMID
O-acetylhomoserine (thiol)-lyase | methanethiol + O-acetyl-L-homoserine => acetate + H+ + L-methionine | cytoplasm | 2.5.1.47, 2.5.1.49 | YALI0D25168g | 15042590
sulfate adenylyltransferase | ATP + H+ + sulphate => 5'-adenylyl sulfate + diphosphate | cytoplasm | 2.7.7.4 | YALI0B08184g | 197388
adenylyl-sulfate kinase | 5'-adenylyl sulfate + ATP => 3'-phospho-5'-adenylyl sulfate + ADP + H+ | cytoplasm | 2.7.1.25 | YALI0E00418g | 1654509
phosphoadenylyl-sulfate reductase (thioredoxin) | 3'-phospho-5'-adenylyl sulfate + TRX1 => adenosine 3',5'-bismonophosphate + 2 H+ + sulphite + TRX1 disulphide | cytoplasm | 1.8.4.8 | YALI0E31647g and YALI0B08140g | 2203779
3',5'-bisphosphate nucleotidase | adenosine 3',5'-bismonophosphate + H2O => AMP + phosphate | cytoplasm | 3.1.3.7 | YALI0F27665g | 7809627
sulfite reductase (NADPH2) | 5 H+ + 3 NADPH + sulphite => 3 H2O + hydrogen sulfide + 3 NADP(+) | cytoplasm | 1.8.1.2 | YALI0E16368g and YALI0D11176g | -
cysteine synthase | hydrogen sulfide + O-acetyl-L-serine => acetate + H+ + L-cysteine | cytoplasm | 2.5.1.47, 2.5.1.49 | YALI0D25168g | 21623372, 7765825
cystathionine gamma-synthase | L-cysteine + O-acetyl-L-homoserine => acetate + H+ + L-cystathionine | cytoplasm | 2.5.1.48 | YALI0D17402g | 10821189
O-acetylhomoserine (thiol)-lyase | hydrogen sulfide + O-acetyl-L-homoserine => acetate + H+ + L-homocysteine | cytoplasm | 2.5.1.47, 2.5.1.49 | YALI0D25168g | 15042590
3'-Phospho-5'-adenylyl sulfate 3'-phosphohydrolase | 3'-phospho-5'-adenylyl sulfate + H2O => 5'-adenylyl sulfate + phosphate | cytoplasm | 3.1.3.7 | YALI0F27665g | -
(R)-lactate:ferricytochrome-c 2-oxidoreductase | (R)-lactate [cytoplasm] + 2 ferricytochrome c [mitochondrion] => 2 ferrocytochrome c [mitochondrion] + pyruvate [cytoplasm] | several | 1.1.2.4, 1.1.99.- | (YALI0C06446g and YALI0D09273g) or (YALI0E03212g and YALI0D09273g) | -
ferrocytochrome-c:hydrogen-peroxide oxidoreductase | 2 ferrocytochrome c + hydrogen peroxide => 2 ferricytochrome c + 2 H2O | mitochondrion | 1.11.1.5 | YALI0D09273g and YALI0F20504g | -
(R)-lactate:ferricytochrome-c 2-oxidoreductase | (R)-lactate + 2 ferricytochrome c => 2 ferrocytochrome c + pyruvate | mitochondrion | 1.1.2.4, 1.1.99.- | (YALI0C06446g and YALI0D09273g) or (YALI0E03212g and YALI0D09273g) | -
ferrocytochrome-c:oxygen oxidoreductase | ferrocytochrome c [mitochondrion] + 1.266 H+ [mitochondrion] + 0.25 oxygen [mitochondrion] => ferricytochrome c [mitochondrion] + 0.633 H+ [cytoplasm] + 0.5 H2O [mitochondrion] | several | 1.9.3.1 | YALI0D18568g and NP_075438 and NP_075434 and YALI0F04114g and YALI0E19723g and YALI0F03201g and YALI0E10144g and YALI0E16709g and YALI0F04103g and YALI0E12628g and YALI0D09273g and YALI0F03567g | 21964735
(S)-lactate:ferricytochrome-c 2-oxidoreductase | (S)-lactate [cytoplasm] + 2 ferricytochrome c [mitochondrion] => 2 ferrocytochrome c [mitochondrion] + pyruvate [cytoplasm] | several | 1.1.2.3 | YALI0E21307g and YALI0D09273g | -
ubiquinol:ferricytochrome c reductase | 2 ferricytochrome c [mitochondrion] + 1.266 H+ [mitochondrion] + ubiquinol-6 [mitochondrion] => 2 ferrocytochrome c [mitochondrion] + 2.532 H+ [cytoplasm] + ubiquinone-6 [mitochondrion] | several | 1.10.2.2 | NP_075443 and YALI0A14806g and YALI0E34037g and YALI0A02915g and YALI0F24673g and YALI0B01540g and YALI0C12210g and YALI0F01771g and YALI0A17468g and YALI0F08613g and YALI0D09273g | -

Genes: YALI0C06446g, YALI0D09273g, YALI0E03212g, YALI0E21307g, YALI0F27665g, YALI0E00418g, YALI0D17402g, YALI0D25168g, YALI0F20504g, YALI0D18568g, NP_075438, NP_075434, YALI0F04114g, YALI0E19723g, YALI0F03201g, YALI0E10144g, YALI0E16709g, YALI0F04103g, YALI0E12628g, YALI0F03567g, NP_075443, YALI0A14806g, YALI0E34037g, YALI0A02915g, YALI0F24673g, YALI0B01540g, YALI0C12210g, YALI0F01771g, YALI0A17468g, YALI0F08613g, YALI0E31647g, YALI0B08140g, YALI0B08184g, YALI0E16368g, YALI0D11176g

Subsystem: Sulfur metabolism